Pathway: Metabolic pathways - Streptomyces phaeoluteigriseus (part 2 of 9)
KEGG pathway sphw01100
Organism: Streptomyces phaeoluteigriseus (Prokaryotes > Bacteria > Actinomycetota > Streptomyces)
Derived from the reference map by orthology, which does not show that the pathway is active here.

[Lysine biosynthesis, succinyl-DAP pathway, aspartate => lysine (module M00016, complete in this genome)]
6) N-Succinyl-2-L-amino-6-oxoheptanedioate <=> N-Succinyl-LL-2,6-diaminoheptanedioate. N-Succinyl-LL-2,6-diaminoheptanedioate + 2-Oxoglutarate <=> N-Succinyl-2-L-amino-6-oxoheptanedioate + L-Glutamate (R04475, EC 2.6.1.17). Catalysed by acetylornithine/N-succinyldiaminopimelate aminotransferase: NFX46_28405; N-succinyldiaminopimelate aminotransferase: NFX46_01210.
7) N-Succinyl-LL-2,6-diaminoheptanedioate <=> LL-2,6-Diaminoheptanedioate. N-Succinyl-LL-2,6-diaminoheptanedioate + H2O <=> Succinate + LL-2,6-Diaminoheptanedioate (R02734, EC 3.5.1.18). Catalysed by succinyl-diaminopimelate desuccinylase: dapE (NFX46_05685).
8) LL-2,6-Diaminoheptanedioate <=> meso-2,6-Diaminoheptanedioate (R02735, EC 5.1.1.7). Catalysed by diaminopimelate epimerase: dapF (NFX46_08825).
9) meso-2,6-Diaminoheptanedioate <=> L-Lysine. meso-2,6-Diaminoheptanedioate <=> L-Lysine + CO2 (R00451, EC 4.1.1.20). Catalysed by diaminopimelate decarboxylase: NFX46_00965, lysA (NFX46_06635).

[Heme biosynthesis, plants and bacteria, glutamate => heme (module M00121, complete in this genome)]
1) L-Glutamate <=> L-Glutamyl-tRNA(Glu). tRNA(Glu) + L-Glutamate + ATP <=> L-Glutamyl-tRNA(Glu) + Diphosphate + AMP (R05578, EC 6.1.1.17). Catalysed by glutamyl-tRNA synthetase: gltX (NFX46_07640).
2) L-Glutamyl-tRNA(Glu) <=> (S)-4-Amino-5-oxopentanoate. L-Glutamyl-tRNA(Glu) + NADPH + H+ <=> (S)-4-Amino-5-oxopentanoate + tRNA(Glu) + NADP+ (R04109, EC 1.2.1.70). Catalysed by glutamyl-tRNA reductase: NFX46_02775.
3) (S)-4-Amino-5-oxopentanoate <=> 5-Aminolevulinate. 5-Aminolevulinate <=> (S)-4-Amino-5-oxopentanoate (R02272, EC 5.4.3.8). Catalysed by glutamate-1-semialdehyde 2,1-aminomutase: hemL (NFX46_02955).
4) 5-Aminolevulinate <=> Porphobilinogen. 2 5-Aminolevulinate <=> Porphobilinogen + 2 H2O (R00036, EC 4.2.1.24). Catalysed by porphobilinogen synthase: hemB (NFX46_02790).
5) Porphobilinogen <=> Hydroxymethylbilane. 4 Porphobilinogen + H2O <=> Hydroxymethylbilane + 4 Ammonia (R00084, EC 2.5.1.61). Catalysed by hydroxymethylbilane synthase: hemC (NFX46_02780), hemC (NFX46_15435).
6) Hydroxymethylbilane <=> Uroporphyrinogen III. Hydroxymethylbilane <=> Uroporphyrinogen III + H2O (R03165, EC 4.2.1.75). Catalysed by uroporphyrinogen-III synthase: NFX46_35665; uroporphyrinogen III methyltransferase / synthase: NFX46_02785.
7) Uroporphyrinogen III <=> Coproporphyrinogen III. Uroporphyrinogen III <=> Coproporphyrinogen III + 4 CO2 (R03197, EC 4.1.1.37). Catalysed by uroporphyrinogen decarboxylase: hemE (NFX46_09650).
8) Coproporphyrinogen III <=> Protoporphyrinogen IX. Coproporphyrinogen III + 2 S-Adenosyl-L-methionine <=> Protoporphyrinogen IX + 2 CO2 + 2 L-Methionine + 2 5'-Deoxyadenosine (R06895, EC 1.3.98.3). Catalysed by oxygen-independent coproporphyrinogen III oxidase: NFX46_14995.
9) Protoporphyrinogen IX <=> Protoporphyrin. Protoporphyrinogen IX + 3 Oxygen <=> Protoporphyrin + 3 Hydrogen peroxide (R03222, EC 1.3.3.4). Catalysed by protoporphyrinogen/coproporphyrinogen III oxidase: hemG (NFX46_09675).
10) Protoporphyrin <=> Heme. Protoporphyrin + Fe2+ <=> Heme + 2 H+ (R00310, EC 4.98.1.1). Catalysed by protoporphyrin/coproporphyrin ferrochelatase: NFX46_09115.

[Cobalamin biosynthesis, cobyrinate a,c-diamide => cobalamin (module M00122, complete in this genome)]
1) Cob(II)yrinate a,c diamide <=> Adenosyl cobyrinate a,c diamide. 2 ATP + 2 Cob(II)yrinate a,c diamide + [Reduced NADPH---hemoprotein reductase] <=> 2 Triphosphate + 2 Adenosyl cobyrinate a,c diamide + [Oxidized NADPH---hemoprotein reductase] (R12184, EC 2.5.1.17). Catalysed by cob(I)alamin adenosyltransferase: NFX46_06775; cob(I)alamin adenosyltransferase: cobO (NFX46_29880).
2) Adenosyl cobyrinate a,c diamide <=> Adenosyl cobyrinate hexaamide. Adenosyl cobyrinate a,c diamide + 4 L-Glutamine + 4 ATP + 4 H2O <=> Adenosyl cobyrinate hexaamide + 4 L-Glutamate + 4 Orthophosphate + 4 ADP (R05225, EC 6.3.5.10). Catalysed by adenosylcobyric acid synthase: NFX46_29865.
3) Adenosyl cobyrinate hexaamide <=> Adenosyl cobinamide. ATP + Adenosyl cobyrinate hexaamide + (R)-1-Aminopropan-2-ol <=> ADP + Orthophosphate + Adenosyl cobinamide (R07302, EC 6.3.1.10). Catalysed by adenosylcobinamide-phosphate synthase: NFX46_29860.
4) Adenosyl cobinamide <=> Adenosyl cobinamide phosphate. Adenosyl cobinamide + ATP <=> Adenosyl cobinamide phosphate + ADP (R05221, EC 2.7.1.156). Catalysed by adenosylcobinamide kinase / adenosylcobinamide-phosphate guanylyltransferase: NFX46_31645. Alternatively: Adenosyl cobinamide + GTP <=> Adenosyl cobinamide phosphate + GDP (R06558, EC 2.7.1.156). Catalysed by adenosylcobinamide kinase / adenosylcobinamide-phosphate guanylyltransferase: NFX46_31645.
- Alternative to steps 3-4: Adenosyl cobyrinate hexaamide <=> Adenosyl cobinamide phosphate. Adenosyl cobyrinate hexaamide + D-1-Aminopropan-2-ol O-phosphate + ATP <=> Adenosyl cobinamide phosphate + ADP + Orthophosphate (R06529, EC 6.3.1.10). Catalysed by adenosylcobinamide-phosphate synthase: NFX46_29860.
5) Adenosyl cobinamide phosphate <=> Adenosine-GDP-cobinamide. Adenosyl cobinamide phosphate + GTP <=> Adenosine-GDP-cobinamide + Diphosphate (R05222, EC 2.7.7.62). Catalysed by adenosylcobinamide kinase / adenosylcobinamide-phosphate guanylyltransferase: NFX46_31645.
6) New starting compound: Dimethylbenzimidazole <=> N1-(5-Phospho-alpha-D-ribosyl)-5,6-dimethylbenzimidazole. Nicotinate D-ribonucleotide + Dimethylbenzimidazole <=> Nicotinate + N1-(5-Phospho-alpha-D-ribosyl)-5,6-dimethylbenzimidazole + H+ (R04148, EC 2.4.2.21). Catalysed by nicotinate-nucleotide--dimethylbenzimidazole phosphoribosyltransferase: cobT (NFX46_28280), cobT (NFX46_31655).
7) N1-(5-Phospho-alpha-D-ribosyl)-5,6-dimethylbenzimidazole <=> alpha-Ribazole. N1-(5-Phospho-alpha-D-ribosyl)-5,6-dimethylbenzimidazole + H2O <=> alpha-Ribazole + Orthophosphate (R04594, EC 3.1.3.73). Catalysed by ribonuclease H / adenosylcobalamin/alpha-ribazole phosphatase: NFX46_32295.
8) Adenosine-GDP-cobinamide + alpha-Ribazole <=> Cobamide coenzyme. Cobamide coenzyme + GMP <=> Adenosine-GDP-cobinamide + alpha-Ribazole (R05223, EC 2.7.8.26). Catalysed by adenosylcobinamide-GDP ribazoletransferase: NFX46_31665.

[Gluconeogenesis, oxaloacetate => fructose-6P (module M00003, complete in this genome)]
1) Oxaloacetate <=> Phosphoenolpyruvate. GTP + Oxaloacetate <=> GDP + Phosphoenolpyruvate + CO2 (R00431, EC 4.1.1.32). Catalysed by phosphoenolpyruvate carboxykinase (GTP): NFX46_05080. Alternatively: ITP + Oxaloacetate <=> IDP + Phosphoenolpyruvate + CO2 (R00726, EC 4.1.1.32). Catalysed by phosphoenolpyruvate carboxykinase (GTP): NFX46_05080.
2) Phosphoenolpyruvate <=> 2-Phospho-D-glycerate. Reaction R00658 (eno), as in step 9 of module M00001.
3) 2-Phospho-D-glycerate <=> 3-Phospho-D-glycerate. Reaction R01518 (NFX46_38165), as in step 8 of module M00001.
4) 3-Phospho-D-glycerate <=> 3-Phospho-D-glyceroyl phosphate. Reaction R01512 (NFX46_30400), as in step 7 of module M00001.
5) 3-Phospho-D-glyceroyl phosphate <=> D-Glyceraldehyde 3-phosphate. Reaction R01061 (gap, NFX46_24555), as in step 6 of module M00001.
6) D-Glyceraldehyde 3-phosphate <=> Glycerone phosphate. Reaction R01015 (tpiA), as in step 5 of module M00001.
7) Glycerone phosphate + D-Glyceraldehyde 3-phosphate <=> D-Fructose 1,6-bisphosphate. Reaction R01068 (fbaA, NFX46_25205), as in step 4 of module M00001.
8) D-Fructose 1,6-bisphosphate <=> D-Fructose 6-phosphate. D-Fructose 1,6-bisphosphate + H2O <=> D-Fructose 6-phosphate + Orthophosphate (R00762, EC 3.1.3.11). Catalysed by fructose-1,6-bisphosphatase II: glpX (NFX46_05440).

[C5 isoprenoid biosynthesis, non-mevalonate pathway (module M00096, complete in this genome)]
1) D-Glyceraldehyde 3-phosphate + Pyruvate <=> 1-Deoxy-D-xylulose 5-phosphate. Pyruvate + D-Glyceraldehyde 3-phosphate <=> 1-Deoxy-D-xylulose 5-phosphate + CO2 (R05636, EC 2.2.1.7). Catalysed by 1-deoxy-D-xylulose-5-phosphate synthase: dxs (NFX46_09580), dxs (NFX46_12700).
2) 1-Deoxy-D-xylulose 5-phosphate <=> 2-C-Methyl-D-erythritol 4-phosphate. 2-C-Methyl-D-erythritol 4-phosphate + NADP+ <=> 1-Deoxy-D-xylulose 5-phosphate + NADPH + H+ (R05688, EC 1.1.1.267). Catalysed by 1-deoxy-D-xylulose-5-phosphate reductoisomerase: dxr (NFX46_08330).
3) 2-C-Methyl-D-erythritol 4-phosphate <=> 4-(Cytidine 5'-diphospho)-2-C-methyl-D-erythritol. 2-C-Methyl-D-erythritol 4-phosphate + CTP <=> 4-(Cytidine 5'-diphospho)-2-C-methyl-D-erythritol + Diphosphate (R05633, EC 2.7.7.60). Catalysed by 2-C-methyl-D-erythritol 4-phosphate cytidylyltransferase: ispD (NFX46_38045).
4) 4-(Cytidine 5'-diphospho)-2-C-methyl-D-erythritol <=> 2-Phospho-4-(cytidine 5'-diphospho)-2-C-methyl-D-erythritol. 4-(Cytidine 5'-diphospho)-2-C-methyl-D-erythritol + ATP <=> 2-Phospho-4-(cytidine 5'-diphospho)-2-C-methyl-D-erythritol + ADP (R05634, EC 2.7.1.148). Catalysed by 4-diphosphocytidyl-2-C-methyl-D-erythritol kinase: NFX46_36615.
5) 2-Phospho-4-(cytidine 5'-diphospho)-2-C-methyl-D-erythritol <=> 2-C-Methyl-D-erythritol 2,4-cyclodiphosphate. 2-Phospho-4-(cytidine 5'-diphospho)-2-C-methyl-D-erythritol <=> 2-C-Methyl-D-erythritol 2,4-cyclodiphosphate + CMP (R05637, EC 4.6.1.12). Catalysed by 2-C-methyl-D-erythritol 2,4-cyclodiphosphate synthase: ispF (NFX46_38040).
6) 2-C-Methyl-D-erythritol 2,4-cyclodiphosphate <=> 1-Hydroxy-2-methyl-2-butenyl 4-diphosphate. 2-C-Methyl-D-erythritol 2,4-cyclodiphosphate + 2 Reduced ferredoxin <=> 1-Hydroxy-2-methyl-2-butenyl 4-diphosphate + H2O + 2 Oxidized ferredoxin (R08689, EC 1.17.7.1). Catalysed by (E)-4-hydroxy-3-methylbut-2-enyl-diphosphate synthase: ispG (NFX46_08340), ispG (NFX46_12695). Alternatively: 1-Hydroxy-2-methyl-2-butenyl 4-diphosphate + H2O + Oxidized flavodoxin <=> 2-C-Methyl-D-erythritol 2,4-cyclodiphosphate + Reduced flavodoxin (R10859, EC 1.17.7.3). Catalysed by (E)-4-hydroxy-3-methylbut-2-enyl-diphosphate synthase: ispG.
7) 1-Hydroxy-2-methyl-2-butenyl 4-diphosphate <=> Isopentenyl diphosphate. 1-Hydroxy-2-methyl-2-butenyl 4-diphosphate + 2 Reduced ferredoxin + 2 H+ <=> Isopentenyl diphosphate + 2 Oxidized ferredoxin + H2O (R05884, EC 1.17.7.4). Catalysed by 4-hydroxy-3-methylbut-2-en-1-yl diphosphate reductase: NFX46_05465.
8) Isopentenyl diphosphate <=> Dimethylallyl diphosphate (R01123, EC 5.3.3.2). Catalysed by isopentenyl-diphosphate Delta-isomerase: idi (NFX46_12610).

[Heme biosynthesis, bacteria, glutamyl-tRNA => coproporphyrin III => heme (module M00926, complete in this genome)]
1) L-Glutamyl-tRNA(Glu) <=> (S)-4-Amino-5-oxopentanoate. Reaction R04109 (NFX46_02775), as in step 2 of module M00121.
2) (S)-4-Amino-5-oxopentanoate <=> 5-Aminolevulinate. Reaction R02272 (hemL), as in step 3 of module M00121.
3) 5-Aminolevulinate <=> Porphobilinogen. Reaction R00036 (hemB), as in step 4 of module M00121.
4) Porphobilinogen <=> Hydroxymethylbilane. Reaction R00084 (hemC), as in step 5 of module M00121.
5) Hydroxymethylbilane <=> Uroporphyrinogen III. Reaction R03165 (NFX46_35665, NFX46_02785), as in step 6 of module M00121.
6) Uroporphyrinogen III <=> Coproporphyrinogen III. Reaction R03197 (hemE), as in step 7 of module M00121.
7) Coproporphyrinogen III <=> Coproporphyrin III. Coproporphyrinogen III + 3 Oxygen <=> Coproporphyrin III + 3 Hydrogen peroxide (R04178, EC 1.3.3.15). Catalysed by protoporphyrinogen/coproporphyrinogen III oxidase: hemG.
8) Coproporphyrin III <=> Fe-coproporphyrin III. Fe-coproporphyrin III + 2 H+ <=> Coproporphyrin III + Fe2+ (R11329, EC 4.99.1.9). Catalysed by protoporphyrin/coproporphyrin ferrochelatase: NFX46_09115.
9) Fe-coproporphyrin III <=> Heme. Fe-coproporphyrin III + 2 Hydrogen peroxide <=> Heme + 2 CO2 + 4 H2O (R11522, EC 1.3.98.5). Catalysed by hydrogen peroxide-dependent heme synthase: NFX46_09680.

[Deoxyribonucleotide biosynthesis, ADP/GDP/CDP/UDP => dATP/dGTP/dCTP/dUTP (module M00053, complete in this genome)]
1) ADP <=> dADP. dADP + Thioredoxin disulfide + H2O <=> Thioredoxin + ADP (R02017, EC 1.17.4.1). Catalysed by ribonucleoside-diphosphate reductase alpha chain: NFX46_06135, NFX46_08875; ribonucleoside-diphosphate reductase beta chain: NFX46_06130.
2) dADP <=> dATP. ATP + dADP <=> ADP + dATP (R01137, EC 2.7.4.6). Catalysed by nucleoside-diphosphate kinase: ndk (NFX46_34010).
3) New starting compound: GDP <=> dGDP. dGDP + Thioredoxin disulfide + H2O <=> GDP + Thioredoxin (R02019, EC 1.17.4.1). Catalysed by ribonucleoside-diphosphate reductase alpha chain: NFX46_06135, NFX46_08875; ribonucleoside-diphosphate reductase beta chain: NFX46_06130.
4) dGDP <=> dGTP. ATP + dGDP <=> ADP + dGTP (R01857, EC 2.7.4.6). Catalysed by nucleoside-diphosphate kinase: ndk.
5) New starting compound: CDP <=> dCDP. dCDP + Thioredoxin disulfide + H2O <=> Thioredoxin + CDP (R02024, EC 1.17.4.1). Catalysed by ribonucleoside-diphosphate reductase alpha chain: NFX46_06135, NFX46_08875; ribonucleoside-diphosphate reductase beta chain: NFX46_06130.
6) dCDP <=> dCTP. ATP + dCDP <=> ADP + dCTP (R02326, EC 2.7.4.6). Catalysed by nucleoside-diphosphate kinase: ndk.
7) New starting compound: UDP <=> dUDP. dUDP + Thioredoxin disulfide + H2O <=> Thioredoxin + UDP (R02018, EC 1.17.4.1). Catalysed by ribonucleoside-diphosphate reductase alpha chain: NFX46_06135, NFX46_08875; ribonucleoside-diphosphate reductase beta chain: NFX46_06130.
8) dUDP <=> dUTP. ATP + dUDP <=> ADP + dUTP (R02331, EC 2.7.4.6). Catalysed by nucleoside-diphosphate kinase: ndk.

[Siroheme biosynthesis, glutamyl-tRNA => siroheme (module M00846, complete in this genome)]
1) L-Glutamyl-tRNA(Glu) <=> (S)-4-Amino-5-oxopentanoate. Reaction R04109 (NFX46_02775), as in step 2 of module M00121.
2) (S)-4-Amino-5-oxopentanoate <=> 5-Aminolevulinate. Reaction R02272 (hemL), as in step 3 of module M00121.
3) 5-Aminolevulinate <=> Porphobilinogen. Reaction R00036 (hemB), as in step 4 of module M00121.
4) Porphobilinogen <=> Hydroxymethylbilane. Reaction R00084 (hemC), as in step 5 of module M00121.
5) Hydroxymethylbilane <=> Uroporphyrinogen III. Reaction R03165 (NFX46_35665, NFX46_02785), as in step 6 of module M00121.
6) Uroporphyrinogen III <=> Precorrin 2. 2 S-Adenosyl-L-methionine + Uroporphyrinogen III <=> 2 S-Adenosyl-L-homocysteine + Precorrin 2 (R03194, EC 2.1.1.107). Catalysed by uroporphyrin-III C-methyltransferase / precorrin-2 dehydrogenase / sirohydrochlorin ferrochelatase: cobA (NFX46_28275); uroporphyrinogen III methyltransferase / synthase: NFX46_02785.
7) Precorrin 2 <=> Sirohydrochlorin. Precorrin 2 + NAD+ <=> Sirohydrochlorin + NADH + H+ (R03947, EC 1.3.1.76). Catalysed by uroporphyrin-III C-methyltransferase / precorrin-2 dehydrogenase / sirohydrochlorin ferrochelatase: cobA.
8) Sirohydrochlorin <=> Siroheme. Siroheme + 2 H+ <=> Fe2+ + Sirohydrochlorin (R02864, EC 4.99.1.4). Catalysed by uroporphyrin-III C-methyltransferase / precorrin-2 dehydrogenase / sirohydrochlorin ferrochelatase: cobA.

[UDP-MurNAc biosynthesis, Fru-6P => UDP-MurNAc (module M00995, complete in this genome)]
1) D-Fructose 6-phosphate <=> D-Glucosamine 6-phosphate. L-Glutamine + D-Fructose 6-phosphate <=> L-Glutamate + D-Glucosamine 6-phosphate (R00768, EC 2.6.1.16). Catalysed by glutamine---fructose-6-phosphate transaminase (isomerizing): glmS (NFX46_03975), glmS (NFX46_34885).
2) D-Glucosamine 6-phosphate <=> alpha-D-Glucosamine 1-phosphate. alpha-D-Glucosamine 1-phosphate <=> D-Glucosamine 6-phosphate (R02060, EC 5.4.2.10). Catalysed by phosphoglucosamine mutase: glmM (NFX46_03955).
3) alpha-D-Glucosamine 1-phosphate <=> N-Acetyl-alpha-D-glucosamine 1-phosphate. Acetyl-CoA + alpha-D-Glucosamine 1-phosphate <=> CoA + N-Acetyl-alpha-D-glucosamine 1-phosphate (R05332, EC 2.3.1.157). Catalysed by bifunctional UDP-N-acetylglucosamine pyrophosphorylase / glucosamine-1-phosphate N-acetyltransferase: glmU (NFX46_36460).
4) N-Acetyl-alpha-D-glucosamine 1-phosphate <=> UDP-N-acetyl-alpha-D-glucosamine. UTP + N-Acetyl-alpha-D-glucosamine 1-phosphate <=> Diphosphate + UDP-N-acetyl-alpha-D-glucosamine (R00416, EC 2.7.7.23). Catalysed by bifunctional UDP-N-acetylglucosamine pyrophosphorylase / glucosamine-1-phosphate N-acetyltransferase: glmU.
5) UDP-N-acetyl-alpha-D-glucosamine <=> UDP-N-acetyl-3-(1-carboxyvinyl)-D-glucosamine. Phosphoenolpyruvate + UDP-N-acetyl-alpha-D-glucosamine <=> UDP-N-acetyl-3-(1-carboxyvinyl)-D-glucosamine + Orthophosphate (R00660, EC 2.5.1.7). Catalysed by UDP-N-acetylglucosamine 1-carboxyvinyltransferase: NFX46_09495, murA (NFX46_35630).
6) UDP-N-acetyl-3-(1-carboxyvinyl)-D-glucosamine <=> UDP-N-acetylmuramate. UDP-N-acetylmuramate + NAD+ <=> UDP-N-acetyl-3-(1-carboxyvinyl)-D-glucosamine + NADH + H+ (R03191, EC 1.3.1.98). Catalysed by UDP-N-acetylmuramate dehydrogenase: NFX46_03555. Alternatively: UDP-N-acetylmuramate + NADP+ <=> UDP-N-acetyl-3-(1-carboxyvinyl)-D-glucosamine + NADPH + H+ (R03192, EC 1.3.1.98). Catalysed by UDP-N-acetylmuramate dehydrogenase: NFX46_03555.

[Ornithine biosynthesis, glutamate => ornithine (module M00028, complete in this genome)]
1) L-Glutamate <=> N-Acetyl-L-glutamate. Acetyl-CoA + L-Glutamate <=> CoA + N-Acetyl-L-glutamate (R00259, EC 2.3.1.1). Catalysed by amino-acid N-acetyltransferase: NFX46_02530; glutamate N-acetyltransferase / amino-acid N-acetyltransferase: argJ (NFX46_28415); N-acetylglutamate synthase: NFX46_05660.
2) N-Acetyl-L-glutamate <=> N-Acetyl-L-glutamate 5-phosphate. ATP + N-Acetyl-L-glutamate <=> ADP + N-Acetyl-L-glutamate 5-phosphate (R02649, EC 2.7.2.8). Catalysed by acetylglutamate kinase: argB (NFX46_23370), argB (NFX46_28410).
3) N-Acetyl-L-glutamate 5-phosphate <=> N-Acetyl-L-glutamate 5-semialdehyde. N-Acetyl-L-glutamate 5-semialdehyde + Orthophosphate + NADP+ <=> N-Acetyl-L-glutamate 5-phosphate + NADPH + H+ (R03443, EC 1.2.1.38). Catalysed by N-acetyl-gamma-glutamyl-phosphate reductase: argC (NFX46_28420).
4) N-Acetyl-L-glutamate 5-semialdehyde <=> N-Acetylornithine. N-Acetylornithine + 2-Oxoglutarate <=> N-Acetyl-L-glutamate 5-semialdehyde + L-Glutamate (R02283, EC 2.6.1.11). Catalysed by acetylornithine/N-succinyldiaminopimelate aminotransferase: NFX46_28405.
5) N-Acetylornithine <=> L-Ornithine. N-Acetylornithine + H2O <=> Acetate + L-Ornithine (R00669, EC 3.5.1.16). Catalysed by acetylornithine deacetylase: NFX46_02920. Alternatively: N-Acetylornithine + L-Glutamate <=> L-Ornithine + N-Acetyl-L-glutamate (R02282, EC 2.3.1.35). Catalysed by glutamate N-acetyltransferase / amino-acid N-acetyltransferase: argJ.

[Threonine biosynthesis, aspartate => homoserine => threonine (module M00018, complete in this genome)]
1) L-Aspartate <=> 4-Phospho-L-aspartate. Reaction R00480 (NFX46_01420), as in step 1 of module M00016.
2) 4-Phospho-L-aspartate <=> L-Aspartate 4-semialdehyde. Reaction R02291 (NFX46_01425, NFX46_34195), as in step 2 of module M00016.
3) L-Aspartate 4-semialdehyde <=> L-Homoserine. L-Homoserine + NAD+ <=> L-Aspartate 4-semialdehyde + NADH + H+ (R01773, EC 1.1.1.3). Catalysed by homoserine dehydrogenase: NFX46_06640. Alternatively: L-Homoserine + NADP+ <=> L-Aspartate 4-semialdehyde + NADPH + H+ (R01775, EC 1.1.1.3). Catalysed by homoserine dehydrogenase: NFX46_06640.
4) L-Homoserine <=> O-Phospho-L-homoserine. ATP + L-Homoserine <=> ADP + O-Phospho-L-homoserine (R01771, EC 2.7.1.39). Catalysed by homoserine kinase: thrB (NFX46_06650).
5) O-Phospho-L-homoserine <=> L-Threonine. O-Phospho-L-homoserine + H2O <=> L-Threonine + Orthophosphate (R01466, EC 4.2.3.1). Catalysed by threonine synthase: thrC (NFX46_06645), thrC (NFX46_37870).

[Lycopene biosynthesis, geranylgeranyl-PP => lycopene (module M00097, complete in this genome)]
1) Geranylgeranyl diphosphate <=> Prephytoene diphosphate. 2 Geranylgeranyl diphosphate <=> Diphosphate + Prephytoene diphosphate (R02065, EC 2.5.1.32). Catalysed by 15-cis-phytoene synthase: hpnD (NFX46_12665), NFX46_17195.
2) Prephytoene diphosphate <=> 15-cis-Phytoene. Prephytoene diphosphate <=> Diphosphate + 15-cis-Phytoene (R04218, EC 2.5.1.32). Catalysed by 15-cis-phytoene synthase: hpnD, NFX46_17195.
3) 15-cis-Phytoene <=> 15,9'-dicis-Phytofluene. Reaction R09653. No gene is listed for this step.
4) 15,9'-dicis-Phytofluene <=> 9,15,9'-tricis-zeta-Carotene. Reaction R09654. No gene is listed for this step.
5) 9,15,9'-tricis-zeta-Carotene <=> 9,9'-dicis-zeta-Carotene. Reaction R09655. No gene is listed for this step.
6) 9,9'-dicis-zeta-Carotene <=> 7,9,9'-tricis-Neurosporene. Reaction R09656. No gene is listed for this step.
7) 7,9,9'-tricis-Neurosporene <=> 7,9,7',9'-tetracis-Lycopene. Reaction R09658. No gene is listed for this step.
8) 7,9,7',9'-tetracis-Lycopene <=> Lycopene. Reaction R07512. No gene is listed for this step.
9) From the product of step 2: 15-cis-Phytoene <=> all-trans-Phytofluene. 15-cis-Phytoene + Acceptor <=> all-trans-Phytofluene + Reduced acceptor (R09692, EC 1.3.99.28, 1.3.99.29, 1.3.99.31). Catalysed by phytoene desaturase: NFX46_17200.
10) all-trans-Phytofluene <=> all-trans-zeta-Carotene. all-trans-Phytofluene + Acceptor <=> all-trans-zeta-Carotene + Reduced acceptor (R04787, EC 1.3.99.28, 1.3.99.29, 1.3.99.31). Catalysed by phytoene desaturase: NFX46_17200.
11) all-trans-zeta-Carotene <=> all-trans-Neurosporene. all-trans-zeta-Carotene + Reduced acceptor + Oxygen <=> all-trans-Neurosporene + 2 H2O + Acceptor (R04798, EC 1.3.99.26, 1.3.99.28, 1.3.99.31). Catalysed by phytoene desaturase: NFX46_17200.
12) all-trans-Neurosporene <=> Lycopene. all-trans-Neurosporene + Reduced acceptor + Oxygen <=> Lycopene + Acceptor + 2 H2O (R04800, EC 1.3.99.26, 1.3.99.31). Catalysed by phytoene desaturase: NFX46_17200.

[Purine degradation, xanthine => urea (module M00546, complete in this genome)]
1) Xanthine <=> Urate. Xanthine + NAD+ + H2O <=> Urate + NADH + H+ (R02103, EC 1.17.1.4). Catalysed by xanthine dehydrogenase YagR molybdenum-binding subunit: NFX46_14750, NFX46_20710; xanthine dehydrogenase YagS FAD-binding subunit: NFX46_14755, NFX46_20715; xanthine dehydrogenase YagT iron-sulfur-binding subunit: NFX46_14760, NFX46_20720.
2) Urate <=> 5-Hydroxyisourate. Urate + Oxygen + H2O <=> 5-Hydroxyisourate + Hydrogen peroxide (R02106, EC 1.7.3.3). Catalysed by urate oxidase: pucL (NFX46_10560).
3) 5-Hydroxyisourate <=> 5-Hydroxy-2-oxo-4-ureido-2,5-dihydro-1H-imidazole-5-carboxylate. 5-Hydroxyisourate + H2O <=> 5-Hydroxy-2-oxo-4-ureido-2,5-dihydro-1H-imidazole-5-carboxylate (R06601, EC 3.5.2.17). Catalysed by 5-hydroxyisourate hydrolase: uraH (NFX46_10555).
4) 5-Hydroxy-2-oxo-4-ureido-2,5-dihydro-1H-imidazole-5-carboxylate <=> (S)-Allantoin. 5-Hydroxy-2-oxo-4-ureido-2,5-dihydro-1H-imidazole-5-carboxylate <=> (S)-Allantoin + CO2 (R06604, EC 4.1.1.97). Catalysed by 2-oxo-4-hydroxy-4-carboxy-5-ureidoimidazoline decarboxylase: NFX46_04570, uraD (NFX46_10550).
5) (S)-Allantoin <=> Allantoate. (S)-Allantoin + H2O <=> Allantoate (R02425, EC 3.5.2.5). Catalysed by allantoinase: allB (NFX46_10660).
6) Allantoate <=> Urea. Allantoate + H2O <=> (S)-Ureidoglycolate + Urea (R02422, EC 3.5.3.4). Catalysed by allantoicase: alc (NFX46_10665).

[Pyrimidine deoxyribonucleotide biosynthesis, UDP => dTTP (module M00938, complete in this genome)]
1) UDP <=> dUDP. Reaction R02018 (NFX46_06135, NFX46_08875, NFX46_06130), as in step 7 of module M00053.
2) dUDP <=> dUTP. Reaction R02331 (ndk), as in step 8 of module M00053.
3) dUTP <=> dUMP. dUTP + H2O <=> dUMP + Diphosphate (R02100, EC 3.6.1.23). Catalysed by dUTP diphosphatase: dut (NFX46_09160).
4) dUMP <=> dTMP. 5,10-Methylenetetrahydrofolate + dUMP + NADPH + H+ <=> Tetrahydrofolate + dTMP + NADP+ (R06613, EC 2.1.1.148). Catalysed by thymidylate synthase (FAD): thyX (NFX46_08545).
5) dTMP <=> dTDP. ATP + dTMP <=> ADP + dTDP (R02094, EC 2.7.4.9). Catalysed by dTMP kinase: tmk (NFX46_02155).
6) dTDP <=> dTTP. ATP + dTDP <=> ADP + dTTP (R02093, EC 2.7.4.6). Catalysed by nucleoside-diphosphate kinase: ndk.

[Adenine ribonucleotide degradation, AMP => Urate (module M00958, complete in this genome)]
1) AMP <=> IMP. Reaction R00181. No gene is listed for this step.
2) IMP <=> Inosine. IMP + H2O <=> Inosine + Orthophosphate (R01126, EC 3.1.3.5). Catalysed by 5'-nucleotidase: NFX46_38430; 5'-nucleotidase: NFX46_35125.
3) From the substrate of step 1: AMP <=> Adenosine. AMP + H2O <=> Adenosine + Orthophosphate (R00183, EC 3.1.3.5). Catalysed by 5'-nucleotidase: NFX46_38430; 5'-nucleotidase: NFX46_35125.
4) Adenosine <=> Inosine. Adenosine + H2O <=> Inosine + Ammonia (R01560, EC 3.5.4.4). Catalysed by adenosine deaminase: NFX46_03630, NFX46_04745, NFX46_23905; purine-nucleoside/S-methyl-5'-thioadenosine phosphorylase / adenosine deaminase: pgeF (NFX46_31185).
5) Inosine <=> Hypoxanthine. Inosine + Orthophosphate <=> Hypoxanthine + alpha-D-Ribose 1-phosphate (R01863, EC 2.4.2.1). Catalysed by purine-nucleoside phosphorylase: NFX46_04825; purine-nucleoside/S-methyl-5'-thioadenosine phosphorylase / adenosine deaminase: pgeF.
6) Hypoxanthine <=> Xanthine. Hypoxanthine + NAD+ + H2O <=> Xanthine + NADH + H+ (R01768, EC 1.17.1.4). Catalysed by xanthine dehydrogenase YagR molybdenum-binding subunit: NFX46_14750, NFX46_20710; xanthine dehydrogenase YagS FAD-binding subunit: NFX46_14755, NFX46_20715; xanthine dehydrogenase YagT iron-sulfur-binding subunit: NFX46_14760, NFX46_20720.
7) Xanthine <=> Urate. Reaction R02103 (NFX46_14750, NFX46_20710, NFX46_14755, NFX46_20715, NFX46_14760, NFX46_20720), as in step 1 of module M00546.

[Menaquinone biosynthesis, futalosine pathway (module M00930, complete in this genome)]
1) Chorismate <=> 3-[(1-Carboxyvinyl)oxy]benzoate. Chorismate <=> 3-[(1-Carboxyvinyl)oxy]benzoate + H2O (R10666, EC 4.2.1.151). Catalysed by chorismate dehydratase: NFX46_03115.
2) 3-[(1-Carboxyvinyl)oxy]benzoate <=> 6-Amino-6-deoxyfutalosine. S-Adenosyl-L-methionine + 3-[(1-Carboxyvinyl)oxy]benzoate + H2O <=> 6-Amino-6-deoxyfutalosine + L-Methionine + HCO3- (R10667, EC 2.5.1.120). Catalysed by aminodeoxyfutalosine synthase: mqnE (NFX46_03035).
3) 6-Amino-6-deoxyfutalosine <=> Futalosine. 6-Amino-6-deoxyfutalosine + H2O <=> Futalosine + Ammonia (R10695, EC 3.5.4.40). Catalysed by aminodeoxyfutalosine deaminase: NFX46_08190.
4) Futalosine <=> Dehypoxanthine futalosine. Futalosine + H2O <=> Dehypoxanthine futalosine + Hypoxanthine (R08587, EC 3.2.2.26). Catalysed by futalosine hydrolase: NFX46_37730.
5) Dehypoxanthine futalosine <=> Cyclic dehypoxanthine futalosine. Dehypoxanthine futalosine + S-Adenosyl-L-methionine <=> Cyclic dehypoxanthine futalosine + 5'-Deoxyadenosine + L-Methionine (R08588, EC 1.21.98.1). Catalysed by cyclic dehypoxanthinyl futalosine synthase: mqnC (NFX46_03130).
6) Cyclic dehypoxanthine futalosine <=> 1,4-Dihydroxy-6-naphthoate. Cyclic dehypoxanthine futalosine <=> 1,4-Dihydroxy-6-naphthoate + Glycerone (R08589, EC 4.1.99.29). Catalysed by 5,8-dihydroxy-2-naphthoate synthase: NFX46_37735.

[Ornithine-ammonia cycle (module M00978, complete in this genome)]
1) Ammonia <=> L-Glutamine. ATP + L-Glutamate + Ammonia <=> ADP + Orthophosphate + L-Glutamine (R00253, EC 6.3.1.2). Catalysed by glutamine synthetase: NFX46_28570, glnA (NFX46_31770), NFX46_31825, glnA (NFX46_31945).
2) L-Glutamine <=> Carbamoyl phosphate. 2 ATP + L-Glutamine + HCO3- + H2O <=> 2 ADP + Orthophosphate + L-Glutamate + Carbamoyl phosphate (R00575, EC 6.3.5.5). Catalysed by carbamoyl-phosphate synthase large subunit: carB (NFX46_27865); carbamoyl-phosphate synthase small subunit: carA (NFX46_27870).
3) Carbamoyl phosphate <=> L-Citrulline. Carbamoyl phosphate + L-Ornithine <=> Orthophosphate + L-Citrulline (R01398, EC 2.1.3.3). Catalysed by ornithine carbamoyltransferase: argF (NFX46_09420), NFX46_32195.
4) L-Citrulline <=> N-(L-Arginino)succinate. ATP + L-Citrulline + L-Aspartate <=> AMP + Diphosphate + N-(L-Arginino)succinate (R01954, EC 6.3.4.5). Catalysed by argininosuccinate synthase: argG (NFX46_16045).
5) N-(L-Arginino)succinate <=> L-Arginine. N-(L-Arginino)succinate <=> Fumarate + L-Arginine (R01086, EC 4.3.2.1). Catalysed by argininosuccinate lyase: argH (NFX46_28360).
6) L-Arginine <=> CO2 + Ammonia. L-Arginine + 2 H2O <=> L-Ornithine + CO2 + 2 Ammonia (R13308, EC 3.5.3.27). Catalysed by arginine dihydrolase: NFX46_23560, NFX46_26405.

[Guanine ribonucleotide biosynthesis, IMP => GDP,GTP (module M00050, complete in this genome)]
1) IMP <=> Xanthosine 5'-phosphate. IMP + NAD+ + H2O <=> Xanthosine 5'-phosphate + NADH + H+ (R01130, EC 1.1.1.205). Catalysed by IMP dehydrogenase: guaB (NFX46_04135), NFX46_04140.
2) Xanthosine 5'-phosphate <=> GMP. ATP + Xanthosine 5'-phosphate + Ammonia <=> AMP + Diphosphate + GMP (R01230, EC 6.3.5.2). Catalysed by GMP synthase (glutamine-hydrolysing): guaA (NFX46_04215). Alternatively: ATP + Xanthosine 5'-phosphate + L-Glutamine + H2O <=> AMP + Diphosphate + GMP + L-Glutamate (R01231, EC 6.3.5.2). Catalysed by GMP synthase (glutamine-hydrolysing): guaA.
3) GMP <=> GDP. ATP + GMP <=> ADP + GDP (R00332, EC 2.7.4.8). Catalysed by guanylate kinase: gmk (NFX46_27845).
4) GDP <=> GTP. ATP + GDP <=> ADP + GTP (R00330, EC 2.7.4.6). Catalysed by nucleoside-diphosphate kinase: ndk.

[Pyrimidine ribonucleotide biosynthesis, UMP => UDP/UTP,CDP/CTP (module M00052, complete in this genome)]
1) UMP <=> UDP. ATP + UMP <=> ADP + UDP (R00158, EC 2.7.4.22). Catalysed by uridylate kinase: pyrH (NFX46_08050).
2) UDP <=> UTP. ATP + UDP <=> ADP + UTP (R00156, EC 2.7.4.6). Catalysed by nucleoside-diphosphate kinase: ndk.
3) UTP <=> CTP. ATP + UTP + Ammonia <=> ADP + Orthophosphate + CTP (R00571, EC 6.3.4.2). Catalysed by CTP synthase: NFX46_29470. Alternatively: ATP + UTP + L-Glutamine + H2O <=> ADP + Orthophosphate + CTP + L-Glutamate (R00573, EC 6.3.4.2). Catalysed by CTP synthase: NFX46_29470.
4) CTP <=> CDP. ATP + CDP <=> ADP + CTP (R00570, EC 2.7.4.6). Catalysed by nucleoside-diphosphate kinase: ndk.

[Ectoine biosynthesis, aspartate => ectoine (module M00033, complete in this genome)]
1) L-Aspartate <=> 4-Phospho-L-aspartate. Reaction R00480 (NFX46_01420), as in step 1 of module M00016.
2) 4-Phospho-L-aspartate <=> L-Aspartate 4-semialdehyde. Reaction R02291 (NFX46_01425, NFX46_34195), as in step 2 of module M00016.
3) L-Aspartate 4-semialdehyde <=> L-2,4-Diaminobutanoate. L-Glutamate + L-Aspartate 4-semialdehyde <=> 2-Oxoglutarate + L-2,4-Diaminobutanoate (R06977, EC 2.6.1.76). Catalysed by diaminobutyrate-2-oxoglutarate transaminase: NFX46_08850, ectB (NFX46_29970), NFX46_32190.
4) L-2,4-Diaminobutanoate <=> N(gamma)-Acetyldiaminobutyrate. L-2,4-Diaminobutanoate + Acetyl-CoA <=> N(gamma)-Acetyldiaminobutyrate + CoA (R06978, EC 2.3.1.178). Catalysed by L-2,4-diaminobutyric acid acetyltransferase: ectA (NFX46_29965).
5) N(gamma)-Acetyldiaminobutyrate <=> Ectoine. N(gamma)-Acetyldiaminobutyrate <=> H2O + Ectoine (R06979, EC 4.2.1.108). Catalysed by L-ectoine synthase: NFX46_29975.

[NAD biosynthesis, aspartate => quinolinate => NAD (module M00115, complete in this genome)]
1) L-Aspartate <=> Iminoaspartate. L-Aspartate + Oxygen <=> Iminoaspartate + Hydrogen peroxide (R00481, EC 1.4.3.16). Catalysed by L-aspartate oxidase: NFX46_02500.
2) Iminoaspartate <=> Quinolinate. Quinolinate + 2 H2O + Orthophosphate <=> Iminoaspartate + Glycerone phosphate (R04292, EC 2.5.1.72). Catalysed by quinolinate synthase: nadA (NFX46_31590).
3) Quinolinate <=> Nicotinate D-ribonucleotide. Nicotinate D-ribonucleotide + Diphosphate + CO2 <=> Quinolinate + 5-Phospho-alpha-D-ribose 1-diphosphate (R03348, EC 2.4.2.19). Catalysed by nicotinate-nucleotide pyrophosphorylase (carboxylating): nadC (NFX46_02505).
4) Nicotinate D-ribonucleotide <=> Deamino-NAD+. ATP + Nicotinate D-ribonucleotide <=> Diphosphate + Deamino-NAD+ (R03005, EC 2.7.7.18). Catalysed by nicotinate-nucleotide adenylyltransferase: nadD (NFX46_33780).
5) Deamino-NAD+ <=> NAD+. ATP + Deamino-NAD+ + L-Glutamine + H2O <=> AMP + Diphosphate + NAD+ + L-Glutamate (R00257, EC 6.3.5.1). Catalysed by NAD+ synthase (glutamine-hydrolysing): NFX46_31965.

[Pantothenate biosynthesis, valine/L-aspartate => pantothenate (module M00119, complete in this genome)]
1) L-Valine <=> 3-Methyl-2-oxobutanoic acid. Reaction R01214 (NFX46_07525, NFX46_28210), as in step 5 of module M00019.
2) 3-Methyl-2-oxobutanoic acid <=> 2-Dehydropantoate. 5,10-Methylenetetrahydrofolate + 3-Methyl-2-oxobutanoic acid + H2O <=> Tetrahydrofolate + 2-Dehydropantoate (R01226, EC 2.1.2.11). Catalysed by 3-methyl-2-oxobutanoate hydroxymethyltransferase: panB (NFX46_31995).
3) 2-Dehydropantoate <=> (R)-Pantoate. (R)-Pantoate + NADP+ <=> 2-Dehydropantoate + NADPH + H+ (R02472, EC 1.1.1.169). Catalysed by 2-dehydropantoate 2-reductase: NFX46_11500, NFX46_32555.
